Pathway: Metabolic pathways - Flavobacterium crocinum (part 3 of 7)
KEGG pathway fcr01100
Organism: Flavobacterium crocinum (Prokaryotes > Bacteria > Bacteroidota > Flavobacterium)
Genes are placed on KEGG's reference pathway by orthology. The organism may not use every step.

Phosphatidylethanolamine (PE) biosynthesis, PA => PS => PE (module M00093, complete in this genome):
2. CDP-diacylglycerol <=> Phosphatidylserine. CDP-diacylglycerol + L-Serine <=> CMP + Phosphatidylserine (R01800, EC 2.7.8.8). Catalysed by CDP-diacylglycerol---serine O-phosphatidyltransferase: HYN56_01525.
3. Phosphatidylserine <=> Phosphatidylethanolamine. Phosphatidylserine <=> Phosphatidylethanolamine + CO2 (R02055, EC 4.1.1.65). Catalysed by phosphatidylserine decarboxylase: HYN56_14200.

Glycogen biosynthesis, glucose-1P => glycogen/starch (module M00854, complete in this genome):
1. D-Glucose 1-phosphate <=> UDP-glucose. Reaction R00289. No gene is listed for this step.
2. UDP-glucose <=> Amylose. Reaction R00292. No gene is listed for this step.
3. From the substrate of step 1: D-Glucose 1-phosphate <=> ADP-glucose. ATP + D-Glucose 1-phosphate <=> Diphosphate + ADP-glucose (R00948, EC 2.7.7.27). Catalysed by glucose-1-phosphate adenylyltransferase: HYN56_18575.
4. ADP-glucose <=> Amylose. ADP-glucose + Amylose <=> ADP + Amylose (R02421, EC 2.4.1.21). Catalysed by starch synthase: HYN56_04090, HYN56_18580.
5. Amylose <=> Starch (R02110, EC 2.4.1.18). Catalysed by 1,4-alpha-glucan branching enzyme: HYN56_18570.

GDP-Man biosynthesis, Fru-6P => GDP-Man (module M01000, complete in this genome):
1. D-Fructose 6-phosphate <=> D-Mannose 6-phosphate. D-Mannose 6-phosphate <=> D-Fructose 6-phosphate (R00772, EC 5.3.1.8). Catalysed by mannose-6-phosphate isomerase: HYN56_01380.
2. D-Mannose 6-phosphate <=> D-Mannose 1-phosphate (R01818, EC 5.4.2.8). Catalysed by phosphomannomutase: glmM (HYN56_21675).
3. D-Mannose 1-phosphate <=> GDP-mannose. GTP + D-Mannose 1-phosphate <=> Diphosphate + GDP-mannose (R00885, EC 2.7.7.13). Catalysed by mannose-1-phosphate guanylyltransferase: HYN56_01845, HYN56_22360.

Phosphate acetyltransferase-acetate kinase pathway, acetyl-CoA => acetate (module M00579, complete in this genome):
1. Acetyl-CoA <=> Acetyl phosphate. Acetyl-CoA + Orthophosphate <=> CoA + Acetyl phosphate (R00230, EC 2.3.1.8). Catalysed by phosphate acetyltransferase: HYN56_14395.
2. Acetyl phosphate <=> Acetate. ATP + Acetate <=> ADP + Acetyl phosphate (R00315, EC 2.7.2.1). Catalysed by acetate kinase: HYN56_14400.

GDP-L-Fuc biosynthesis, GDP-Man => GDP-L-Fuc (module M01016, complete in this genome):
1. GDP-mannose <=> GDP-4-dehydro-6-deoxy-D-mannose. GDP-mannose <=> GDP-4-dehydro-6-deoxy-D-mannose + H2O (R00888, EC 4.2.1.47). Catalysed by GDPmannose 4,6-dehydratase: gmd (HYN56_01750), HYN56_01785, gmd (HYN56_22350).
2. GDP-4-dehydro-6-deoxy-D-mannose <=> GDP-L-fucose. GDP-L-fucose + NADP+ <=> GDP-4-dehydro-6-deoxy-D-mannose + NADPH + H+ (R05692, EC 1.1.1.271). Catalysed by GDP-L-fucose synthase: HYN56_01745, HYN56_22355.

beta-Oxidation (module M00087, partly present):
1. Palmitoyl-CoA <=> trans-Hexadec-2-enoyl-CoA. Palmitoyl-CoA + FAD <=> trans-Hexadec-2-enoyl-CoA + FADH2 (R01279, EC 1.3.3.6). Catalysed by acyl-CoA oxidase: HYN56_15065.
2. trans-Hexadec-2-enoyl-CoA <=> (S)-3-Hydroxyhexadecanoyl-CoA. Reaction R04738. No gene is listed for this step.
3. (S)-3-Hydroxyhexadecanoyl-CoA <=> 3-Oxopalmitoyl-CoA. (S)-3-Hydroxyhexadecanoyl-CoA + NAD+ <=> 3-Oxopalmitoyl-CoA + NADH + H+ (R04737, EC 1.1.1.35). Catalysed by 3-hydroxyacyl-CoA dehydrogenase: HYN56_23315.
4. 3-Oxopalmitoyl-CoA <=> Tetradecanoyl-CoA + Acetyl-CoA. Tetradecanoyl-CoA + Acetyl-CoA <=> CoA + 3-Oxopalmitoyl-CoA (R03991, EC 2.3.1.16). Catalysed by acetyl-CoA acyltransferase: HYN56_23325.
5. Tetradecanoyl-CoA <=> trans-Tetradec-2-enoyl-CoA. Tetradecanoyl-CoA + FAD <=> trans-Tetradec-2-enoyl-CoA + FADH2 (R03990, EC 1.3.3.6). Catalysed by acyl-CoA oxidase: HYN56_15065.
6. trans-Tetradec-2-enoyl-CoA <=> (S)-3-Hydroxytetradecanoyl-CoA. Reaction R04740. No gene is listed for this step.
7. (S)-3-Hydroxytetradecanoyl-CoA <=> 3-Oxotetradecanoyl-CoA. (S)-3-Hydroxytetradecanoyl-CoA + NAD+ <=> 3-Oxotetradecanoyl-CoA + NADH (R04739, EC 1.1.1.35). Catalysed by 3-hydroxyacyl-CoA dehydrogenase: HYN56_23315.
8. 3-Oxotetradecanoyl-CoA <=> Lauroyl-CoA + Acetyl-CoA. Lauroyl-CoA + Acetyl-CoA <=> CoA + 3-Oxotetradecanoyl-CoA (R03858, EC 2.3.1.16). Catalysed by acetyl-CoA acyltransferase: HYN56_23325.
9. Lauroyl-CoA <=> 2-trans-Dodecenoyl-CoA. Lauroyl-CoA + FAD <=> 2-trans-Dodecenoyl-CoA + FADH2 (R03857, EC 1.3.3.6). Catalysed by acyl-CoA oxidase: HYN56_15065.
10. 2-trans-Dodecenoyl-CoA <=> (S)-3-Hydroxydodecanoyl-CoA. Reaction R04170. No gene is listed for this step.
11. (S)-3-Hydroxydodecanoyl-CoA <=> 3-Oxododecanoyl-CoA. (S)-3-Hydroxydodecanoyl-CoA + NAD+ <=> 3-Oxododecanoyl-CoA + NADH + H+ (R04741, EC 1.1.1.35). Catalysed by 3-hydroxyacyl-CoA dehydrogenase: HYN56_23315.
12. 3-Oxododecanoyl-CoA <=> Decanoyl-CoA + Acetyl-CoA. Decanoyl-CoA + Acetyl-CoA <=> CoA + 3-Oxododecanoyl-CoA (R04742, EC 2.3.1.16). Catalysed by acetyl-CoA acyltransferase: HYN56_23325.
13. Decanoyl-CoA <=> trans-Dec-2-enoyl-CoA. Decanoyl-CoA + FAD <=> trans-Dec-2-enoyl-CoA + FADH2 (R04754, EC 1.3.3.6). Catalysed by acyl-CoA oxidase: HYN56_15065.
14. trans-Dec-2-enoyl-CoA <=> (S)-Hydroxydecanoyl-CoA. Reaction R04744. No gene is listed for this step.
15. (S)-Hydroxydecanoyl-CoA <=> 3-Oxodecanoyl-CoA. (S)-Hydroxydecanoyl-CoA + NAD+ <=> 3-Oxodecanoyl-CoA + NADH + H+ (R04743, EC 1.1.1.35). Catalysed by 3-hydroxyacyl-CoA dehydrogenase: HYN56_23315.
16. 3-Oxodecanoyl-CoA <=> Octanoyl-CoA + Acetyl-CoA. Octanoyl-CoA + Acetyl-CoA <=> CoA + 3-Oxodecanoyl-CoA (R03778, EC 2.3.1.16). Catalysed by acetyl-CoA acyltransferase: HYN56_23325.
17. Octanoyl-CoA <=> trans-Oct-2-enoyl-CoA. Octanoyl-CoA + FAD <=> trans-Oct-2-enoyl-CoA + FADH2 (R03777, EC 1.3.3.6). Catalysed by acyl-CoA oxidase: HYN56_15065.
18. trans-Oct-2-enoyl-CoA <=> (S)-3-Hydroxyoctanoyl-CoA. Reaction R04746. No gene is listed for this step.
19. (S)-3-Hydroxyoctanoyl-CoA <=> 3-Oxooctanoyl-CoA. (S)-3-Hydroxyoctanoyl-CoA + NAD+ <=> 3-Oxooctanoyl-CoA + NADH + H+ (R04745, EC 1.1.1.35). Catalysed by 3-hydroxyacyl-CoA dehydrogenase: HYN56_23315.
20. 3-Oxooctanoyl-CoA <=> Hexanoyl-CoA + Acetyl-CoA. Hexanoyl-CoA + Acetyl-CoA <=> CoA + 3-Oxooctanoyl-CoA (R04747, EC 2.3.1.16). Catalysed by acetyl-CoA acyltransferase: HYN56_23325.
21. Hexanoyl-CoA <=> trans-Hex-2-enoyl-CoA. Hexanoyl-CoA + FAD <=> trans-Hex-2-enoyl-CoA + FADH2 (R04751, EC 1.3.3.6). Catalysed by acyl-CoA oxidase: HYN56_15065.
22. trans-Hex-2-enoyl-CoA <=> (S)-Hydroxyhexanoyl-CoA. Reaction R04749. No gene is listed for this step.
23. (S)-Hydroxyhexanoyl-CoA <=> 3-Oxohexanoyl-CoA. (S)-Hydroxyhexanoyl-CoA + NAD+ <=> 3-Oxohexanoyl-CoA + NADH + H+ (R04748, EC 1.1.1.35). Catalysed by 3-hydroxyacyl-CoA dehydrogenase: HYN56_23315.
24. 3-Oxohexanoyl-CoA <=> Butanoyl-CoA + Acetyl-CoA. Acetyl-CoA + Butanoyl-CoA <=> CoA + 3-Oxohexanoyl-CoA (R01177, EC 2.3.1.16, 2.3.1.9). Catalysed by acetyl-CoA C-acetyltransferase: HYN56_15405, HYN56_22545; acetyl-CoA acyltransferase: HYN56_23325.
25. Butanoyl-CoA <=> Crotonoyl-CoA. Butanoyl-CoA + FAD <=> FADH2 + Crotonoyl-CoA (R01175, EC 1.3.3.6). Catalysed by acyl-CoA oxidase: HYN56_15065.
26. Crotonoyl-CoA <=> (S)-3-Hydroxybutanoyl-CoA. (S)-3-Hydroxybutanoyl-CoA <=> Crotonoyl-CoA + H2O (R03026, EC 4.2.1.150). Catalysed by short-chain-enoyl-CoA hydratase: HYN56_04695.
27. (S)-3-Hydroxybutanoyl-CoA <=> Acetoacetyl-CoA. (S)-3-Hydroxybutanoyl-CoA + NAD+ <=> Acetoacetyl-CoA + NADH + H+ (R01975, EC 1.1.1.35). Catalysed by 3-hydroxyacyl-CoA dehydrogenase: HYN56_23315.
28. Acetoacetyl-CoA <=> Acetyl-CoA. 2 Acetyl-CoA <=> CoA + Acetoacetyl-CoA (R00238, EC 2.3.1.16, 2.3.1.9). Catalysed by acetyl-CoA C-acetyltransferase: HYN56_15405, HYN56_22545; acetyl-CoA acyltransferase: HYN56_23325.

Tetrahydrofolate biosynthesis, GTP => THF (module M00126, partly present):
1. GTP <=> Formamidopyrimidine nucleoside triphosphate. GTP + H2O <=> Formamidopyrimidine nucleoside triphosphate (R00428, EC 3.5.4.16). Catalysed by GTP cyclohydrolase IA: HYN56_12480.
2. Formamidopyrimidine nucleoside triphosphate <=> 2,5-Diaminopyrimidine nucleoside triphosphate. Formamidopyrimidine nucleoside triphosphate + H2O <=> 2,5-Diaminopyrimidine nucleoside triphosphate + Formate (R05046, EC 3.5.4.16). Catalysed by GTP cyclohydrolase IA: HYN56_12480.
3. 2,5-Diaminopyrimidine nucleoside triphosphate <=> 2,5-Diamino-6-(5'-triphosphoryl-3',4'-trihydroxy-2'-oxopentyl)-amino-4-oxopyrimidine (R05048, EC 3.5.4.16). Catalysed by GTP cyclohydrolase IA: HYN56_12480.
4. 2,5-Diamino-6-(5'-triphosphoryl-3',4'-trihydroxy-2'-oxopentyl)-amino-4-oxopyrimidine <=> 7,8-Dihydroneopterin 3'-triphosphate. 7,8-Dihydroneopterin 3'-triphosphate + H2O <=> 2,5-Diamino-6-(5'-triphosphoryl-3',4'-trihydroxy-2'-oxopentyl)-amino-4-oxopyrimidine (R04639, EC 3.5.4.16). Catalysed by GTP cyclohydrolase IA: HYN56_12480.
5. 7,8-Dihydroneopterin 3'-triphosphate <=> Dihydroneopterin phosphate. Reaction R04638. No gene is listed for this step.
6. Dihydroneopterin phosphate <=> 7,8-Dihydroneopterin. Reaction R04621. No gene is listed for this step.
  Alternative to steps 5-6: 7,8-Dihydroneopterin 3'-triphosphate <=> 7,8-Dihydroneopterin. 7,8-Dihydroneopterin 3'-triphosphate + 3 H2O <=> 7,8-Dihydroneopterin + 3 Orthophosphate (R04620, EC 3.1.3.1). Catalysed by alkaline phosphatase: HYN56_21610.
7. 7,8-Dihydroneopterin <=> 6-(Hydroxymethyl)-7,8-dihydropterin. 7,8-Dihydroneopterin <=> Glycolaldehyde + 6-(Hydroxymethyl)-7,8-dihydropterin (R03504, EC 4.1.2.25). Catalysed by 7,8-dihydroneopterin aldolase/epimerase/oxygenase: folB (HYN56_05115).
8. 6-(Hydroxymethyl)-7,8-dihydropterin <=> 6-Hydroxymethyl-7,8-dihydropterin diphosphate. Reaction R03503. No gene is listed for this step.
9. From the product of step 7: 6-(Hydroxymethyl)-7,8-dihydropterin <=> Dihydropteroate. 6-(Hydroxymethyl)-7,8-dihydropterin + 4-Aminobenzoate <=> Dihydropteroate + H2O (R03066, EC 2.5.1.15). Catalysed by dihydropteroate synthase: folP (HYN56_14545).
10. From the product of step 8: 6-Hydroxymethyl-7,8-dihydropterin diphosphate <=> Dihydropteroate. 6-Hydroxymethyl-7,8-dihydropterin diphosphate + 4-Aminobenzoate <=> Diphosphate + Dihydropteroate (R03067, EC 2.5.1.15). Catalysed by dihydropteroate synthase: folP.
11. Dihydropteroate <=> Dihydrofolate. ATP + Dihydropteroate + L-Glutamate <=> ADP + Orthophosphate + Dihydrofolate (R02237, EC 6.3.2.12, 6.3.2.17). Catalysed by dihydrofolate synthase / folylpolyglutamate synthase: HYN56_02360.
12. Dihydrofolate <=> Tetrahydrofolate. Tetrahydrofolate + NAD+ <=> Dihydrofolate + NADH + H+ (R00936, EC 1.5.1.3). Catalysed by dihydrofolate reductase: HYN56_07615. Alternatively: Tetrahydrofolate + NADP+ <=> Dihydrofolate + NADPH + H+ (R00939, EC 1.5.1.3). Catalysed by dihydrofolate reductase: HYN56_07615.

Lysine biosynthesis, succinyl-DAP pathway, aspartate => lysine (module M00016, partly present):
1. L-Aspartate <=> 4-Phospho-L-aspartate. Reaction R00480 (HYN56_02740, HYN56_07745, HYN56_14100), as in step 1 of module M00527.
2. 4-Phospho-L-aspartate <=> L-Aspartate 4-semialdehyde. Reaction R02291 (HYN56_06735), as in step 2 of module M00527.
3. L-Aspartate 4-semialdehyde <=> (2S,4S)-4-Hydroxy-2,3,4,5-tetrahydrodipicolinate. Reaction R10147 (HYN56_14705), as in step 3 of module M00527.
4. (2S,4S)-4-Hydroxy-2,3,4,5-tetrahydrodipicolinate <=> 2,3,4,5-Tetrahydrodipicolinate. Reaction R04198 (dapB, HYN56_15390), as in step 4 of module M00527. Alternatively: Reaction R04199 (dapB, HYN56_15390), as in step 4 of module M00527.
5. 2,3,4,5-Tetrahydrodipicolinate <=> N-Succinyl-2-L-amino-6-oxoheptanedioate. Succinyl-CoA + 2,3,4,5-Tetrahydrodipicolinate + H2O <=> CoA + N-Succinyl-2-L-amino-6-oxoheptanedioate (R04365, EC 2.3.1.117). Catalysed by 2,3,4,5-tetrahydropyridine-2,6-dicarboxylate N-succinyltransferase: HYN56_13785.
6. N-Succinyl-2-L-amino-6-oxoheptanedioate <=> N-Succinyl-LL-2,6-diaminoheptanedioate. N-Succinyl-LL-2,6-diaminoheptanedioate + 2-Oxoglutarate <=> N-Succinyl-2-L-amino-6-oxoheptanedioate + L-Glutamate (R04475, EC 2.6.1.17). Catalysed by acetylornithine/N-succinyldiaminopimelate aminotransferase: HYN56_14170, HYN56_14880.
7. N-Succinyl-LL-2,6-diaminoheptanedioate <=> LL-2,6-Diaminoheptanedioate. Reaction R02734. No gene is listed for this step.
8. LL-2,6-Diaminoheptanedioate <=> meso-2,6-Diaminoheptanedioate. Reaction R02735 (HYN56_07660), as in step 6 of module M00527.
9. meso-2,6-Diaminoheptanedioate <=> L-Lysine. Reaction R00451 (lysA), as in step 7 of module M00527.

Reductive citrate cycle (Arnon-Buchanan cycle) (module M00173, partly present):
1. Acetyl-CoA <=> Pyruvate. Reaction R01196 or R10866. No gene is listed for this step.
2. Pyruvate <=> Phosphoenolpyruvate. ATP + Pyruvate + H2O <=> AMP + Phosphoenolpyruvate + Orthophosphate (R00199, EC 2.7.9.2). Catalysed by pyruvate, water dikinase: HYN56_13050.
3. Phosphoenolpyruvate <=> Oxaloacetate. Orthophosphate + Oxaloacetate <=> H2O + Phosphoenolpyruvate + CO2 (R00345, EC 4.1.1.31). Catalysed by phosphoenolpyruvate carboxylase: HYN56_18005.
4. Oxaloacetate <=> (S)-Malate. Reaction R00342 (mdh), as in step 10 of module M00009.
5. (S)-Malate <=> Fumarate. Reaction R01082 (HYN56_04405, fumC), as in step 9 of module M00009.
6. Fumarate <=> Succinate. Reaction R02164 (HYN56_03310, HYN56_15400, HYN56_03300, HYN56_15395, HYN56_03315), as in step 8 of module M00009.
7. Succinate <=> Succinyl-CoA. Reaction R00405 (HYN56_17655, HYN56_11970), as in step 7 of module M00009.
8. Succinyl-CoA <=> 2-Oxoglutarate. Reaction R01197. No gene is listed for this step.
9. 2-Oxoglutarate <=> Isocitrate. Reaction R00267 (HYN56_12070), as in step 3 of module M00009.
10. Isocitrate <=> cis-Aconitate. Reaction R01900 (HYN56_10555, HYN56_10560, acnA), as in step 2 of module M00009.
11. cis-Aconitate <=> Citrate. Reaction R01325 (HYN56_10555, HYN56_10560, acnA), as in step 2 of module M00009.
12. Citrate <=> (3S)-Citryl-CoA. Reaction R01322. No gene is listed for this step.
13. (3S)-Citryl-CoA <=> Oxaloacetate + Acetyl-CoA. Reaction R00354. No gene is listed for this step.

Riboflavin biosynthesis, plants and bacteria, GTP => riboflavin/FMN/FAD (module M00125, partly present):
1. GTP <=> 2,5-Diamino-6-(5-phospho-D-ribosylamino)pyrimidin-4(3H)-one. GTP + 4 H2O <=> Formate + 2,5-Diamino-6-(5-phospho-D-ribosylamino)pyrimidin-4(3H)-one + 2 Orthophosphate (R00425, EC 3.5.4.25). Catalysed by 3,4-dihydroxy 2-butanone 4-phosphate synthase / GTP cyclohydrolase II: ribB (HYN56_10945), ribB (HYN56_11635).
2. 2,5-Diamino-6-(5-phospho-D-ribosylamino)pyrimidin-4(3H)-one <=> 5-Amino-6-(5'-phosphoribosylamino)uracil. 2,5-Diamino-6-(5-phospho-D-ribosylamino)pyrimidin-4(3H)-one + H2O <=> 5-Amino-6-(5'-phosphoribosylamino)uracil + Ammonia (R03459, EC 3.5.4.26). Catalysed by diaminohydroxyphosphoribosylaminopyrimidine deaminase / 5-amino-6-(5-phosphoribosylamino)uracil reductase: ribD (HYN56_24945).
3. 5-Amino-6-(5'-phosphoribosylamino)uracil <=> 5-Amino-6-(5'-phospho-D-ribitylamino)uracil. 5-Amino-6-(5'-phospho-D-ribitylamino)uracil + NADP+ <=> 5-Amino-6-(5'-phosphoribosylamino)uracil + NADPH + H+ (R03458, EC 1.1.1.193). Catalysed by diaminohydroxyphosphoribosylaminopyrimidine deaminase / 5-amino-6-(5-phosphoribosylamino)uracil reductase: ribD.
4. 5-Amino-6-(5'-phospho-D-ribitylamino)uracil <=> 5-Amino-6-(1-D-ribitylamino)uracil. Reaction R07280. No gene is listed for this step.
5. New starting compound: D-Ribulose 5-phosphate <=> L-3,4-Dihydroxybutan-2-one 4-phosphate. D-Ribulose 5-phosphate <=> L-3,4-Dihydroxybutan-2-one 4-phosphate + Formate (R07281, EC 4.1.99.12). Catalysed by 3,4-dihydroxy 2-butanone 4-phosphate synthase / GTP cyclohydrolase II: ribB.
6. 5-Amino-6-(1-D-ribitylamino)uracil + L-3,4-Dihydroxybutan-2-one 4-phosphate <=> 6,7-Dimethyl-8-(D-ribityl)lumazine. 5-Amino-6-(1-D-ribitylamino)uracil + L-3,4-Dihydroxybutan-2-one 4-phosphate <=> 6,7-Dimethyl-8-(D-ribityl)lumazine + 2 H2O + Orthophosphate (R04457, EC 2.5.1.78). Catalysed by 6,7-dimethyl-8-ribityllumazine synthase: HYN56_01080.
7. 6,7-Dimethyl-8-(D-ribityl)lumazine <=> Riboflavin. 2 6,7-Dimethyl-8-(D-ribityl)lumazine <=> Riboflavin + 5-Amino-6-(1-D-ribitylamino)uracil (R00066, EC 2.5.1.9). Catalysed by riboflavin synthase: HYN56_03230.
8. Riboflavin <=> FMN. ATP + Riboflavin <=> ADP + FMN (R00549, EC 2.7.1.26). Catalysed by riboflavin kinase / FMN adenylyltransferase: HYN56_03975.
9. FMN <=> FAD. ATP + FMN <=> Diphosphate + FAD (R00161, EC 2.7.7.2). Catalysed by riboflavin kinase / FMN adenylyltransferase: HYN56_03975.

KDO2-lipid A biosynthesis, Raetz pathway, LpxL-LpxM type (module M00060, partly present):
1. UDP-N-acetyl-alpha-D-glucosamine <=> UDP-3-O-(3-hydroxytetradecanoyl)-N-acetylglucosamine. (3R)-3-Hydroxytetradecanoyl-[acyl-carrier protein] + UDP-N-acetyl-alpha-D-glucosamine <=> Acyl-carrier protein + UDP-3-O-(3-hydroxytetradecanoyl)-N-acetylglucosamine (R04567, EC 2.3.1.129). Catalysed by UDP-N-acetylglucosamine acyltransferase: HYN56_17635.
2. UDP-3-O-(3-hydroxytetradecanoyl)-N-acetylglucosamine <=> UDP-3-O-(3-hydroxytetradecanoyl)-D-glucosamine. UDP-3-O-(3-hydroxytetradecanoyl)-N-acetylglucosamine + H2O <=> UDP-3-O-(3-hydroxytetradecanoyl)-D-glucosamine + Acetate (R04587, EC 3.5.1.108). Catalysed by UDP-3-O-[3-hydroxymyristoyl] N-acetylglucosamine deacetylase / 3-hydroxyacyl-[acyl-carrier-protein] dehydratase: HYN56_17630.
3. UDP-3-O-(3-hydroxytetradecanoyl)-D-glucosamine <=> UDP-2,3-bis(3-hydroxytetradecanoyl)glucosamine. UDP-3-O-(3-hydroxytetradecanoyl)-D-glucosamine + (3R)-3-Hydroxytetradecanoyl-[acyl-carrier protein] <=> UDP-2,3-bis(3-hydroxytetradecanoyl)glucosamine + Acyl-carrier protein (R04550, EC 2.3.1.191). Catalysed by UDP-3-O-[3-hydroxymyristoyl] glucosamine N-acyltransferase: lpxD (HYN56_13930), lpxD (HYN56_17625), HYN56_17645.
4. UDP-2,3-bis(3-hydroxytetradecanoyl)glucosamine <=> Lipid X. UDP-2,3-bis(3-hydroxytetradecanoyl)glucosamine + H2O <=> UMP + Lipid X (R04549, EC 3.6.1.54). Catalysed by UDP-2,3-diacylglucosamine hydrolase: HYN56_03060.
5. UDP-2,3-bis(3-hydroxytetradecanoyl)glucosamine + Lipid X <=> Lipid A disaccharide. UDP-2,3-bis(3-hydroxytetradecanoyl)glucosamine + Lipid X <=> UDP + Lipid A disaccharide (R04606, EC 2.4.1.182). Catalysed by lipid-A-disaccharide synthase: HYN56_07405.
6. Lipid A disaccharide <=> 2,3,2'3'-Tetrakis(3-hydroxytetradecanoyl)-D-glucosaminyl-1,6-beta-D-glucosamine 1,4'-bisphosphate. ATP + Lipid A disaccharide <=> ADP + 2,3,2'3'-Tetrakis(3-hydroxytetradecanoyl)-D-glucosaminyl-1,6-beta-D-glucosamine 1,4'-bisphosphate (R04657, EC 2.7.1.130). Catalysed by tetraacyldisaccharide 4'-kinase: lpxK (HYN56_01165).
7. 2,3,2'3'-Tetrakis(3-hydroxytetradecanoyl)-D-glucosaminyl-1,6-beta-D-glucosamine 1,4'-bisphosphate <=> 3-Deoxy-D-manno-octulosonyl-lipid IV(A). 2,3,2'3'-Tetrakis(3-hydroxytetradecanoyl)-D-glucosaminyl-1,6-beta-D-glucosamine 1,4'-bisphosphate + CMP-3-deoxy-D-manno-octulosonate <=> 3-Deoxy-D-manno-octulosonyl-lipid IV(A) + CMP (R04658, EC 2.4.99.12). Catalysed by 3-deoxy-D-manno-octulosonic-acid transferase: HYN56_09085.
8. 3-Deoxy-D-manno-octulosonyl-lipid IV(A) <=> KDO2-lipid IVA. 3-Deoxy-D-manno-octulosonyl-lipid IV(A) + CMP-3-deoxy-D-manno-octulosonate <=> KDO2-lipid IVA + CMP (R05074, EC 2.4.99.13). Catalysed by 3-deoxy-D-manno-octulosonic-acid transferase: HYN56_09085.
9. KDO2-lipid IVA <=> Lauroyl-KDO2-lipid IV(A). Reaction R05146. No gene is listed for this step.
10. Lauroyl-KDO2-lipid IV(A) <=> KDO2-lipid A. Reaction R05075. No gene is listed for this step.

Menaquinone biosynthesis, chorismate (+ polyprenyl-PP) => menaquinol (module M00116, partly present):
1. Chorismate <=> Isochorismate (R01717, EC 5.4.4.2). Catalysed by isochorismate synthase: HYN56_23090.
2. Isochorismate <=> 2-Succinyl-5-enolpyruvyl-6-hydroxy-3-cyclohexene-1-carboxylate. Isochorismate + 2-Oxoglutarate <=> 2-Succinyl-5-enolpyruvyl-6-hydroxy-3-cyclohexene-1-carboxylate + CO2 (R08165, EC 2.2.1.9). Catalysed by 2-succinyl-5-enolpyruvyl-6-hydroxy-3-cyclohexene-1-carboxylate synthase: HYN56_17890.
3. 2-Succinyl-5-enolpyruvyl-6-hydroxy-3-cyclohexene-1-carboxylate <=> (1R,6R)-6-Hydroxy-2-succinylcyclohexa-2,4-diene-1-carboxylate. Reaction R08166. No gene is listed for this step.
4. (1R,6R)-6-Hydroxy-2-succinylcyclohexa-2,4-diene-1-carboxylate <=> 2-Succinylbenzoate. 2-Succinylbenzoate + H2O <=> (1R,6R)-6-Hydroxy-2-succinylcyclohexa-2,4-diene-1-carboxylate (R04031, EC 4.2.1.113). Catalysed by o-succinylbenzoate synthase: HYN56_17920.
5. 2-Succinylbenzoate <=> 2-Succinylbenzoyl-CoA. ATP + 2-Succinylbenzoate + CoA <=> AMP + Diphosphate + 2-Succinylbenzoyl-CoA (R04030, EC 6.2.1.26). Catalysed by o-succinylbenzoate---CoA ligase: HYN56_23465.
6. 2-Succinylbenzoyl-CoA <=> 1,4-Dihydroxy-2-naphthoyl-CoA. 2-Succinylbenzoyl-CoA <=> 1,4-Dihydroxy-2-naphthoyl-CoA + H2O (R07263, EC 4.1.3.36). Catalysed by naphthoate synthase: HYN56_17900.
7. 1,4-Dihydroxy-2-naphthoyl-CoA <=> 1,4-Dihydroxy-2-naphthoate. 1,4-Dihydroxy-2-naphthoyl-CoA + H2O <=> 1,4-Dihydroxy-2-naphthoate + CoA (R07262, EC 3.1.2.28). Catalysed by 1,4-dihydroxy-2-naphthoyl-CoA hydrolase: HYN56_23095.
8. 1,4-Dihydroxy-2-naphthoate + all-trans-Polyprenyl diphosphate <=> Demethylmenaquinol. all-trans-Polyprenyl diphosphate + 1,4-Dihydroxy-2-naphthoate <=> Demethylmenaquinol + Diphosphate + CO2 (R10757, EC 2.5.1.74). Catalysed by 1,4-dihydroxy-2-naphthoate polyprenyltransferase: menA (HYN56_17905).
9. Demethylmenaquinol <=> Menaquinol. Demethylmenaquinol + S-Adenosyl-L-methionine <=> Menaquinol + S-Adenosyl-L-homocysteine (R09736, EC 2.1.1.163). Catalysed by demethylmenaquinone methyltransferase / 2-methoxy-6-polyprenyl-1,4-benzoquinol methylase: HYN56_07610.

Methionine biosynthesis, aspartate => homoserine => methionine (module M00017, partly present):
1. L-Aspartate <=> 4-Phospho-L-aspartate. Reaction R00480 (HYN56_02740, HYN56_07745, HYN56_14100), as in step 1 of module M00527.
2. 4-Phospho-L-aspartate <=> L-Aspartate 4-semialdehyde. Reaction R02291 (HYN56_06735), as in step 2 of module M00527.
3. L-Aspartate 4-semialdehyde <=> L-Homoserine. Reaction R01773 (HYN56_07725, HYN56_07745, HYN56_14100), as in step 3 of module M00018. Alternatively: Reaction R01775 (HYN56_07725, HYN56_07745, HYN56_14100), as in step 3 of module M00018.
4. L-Homoserine <=> O-Succinyl-L-homoserine. Reaction R01777. No gene is listed for this step.
5. O-Succinyl-L-homoserine <=> L-Cystathionine. Reaction R03260. No gene is listed for this step.
6. From the product of step 3: L-Homoserine <=> O-Phospho-L-homoserine. Reaction R01771 (HYN56_14095), as in step 4 of module M00018.
7. O-Phospho-L-homoserine <=> L-Cystathionine. Reaction R13363. No gene is listed for this step.
8. L-Cystathionine <=> L-Homocysteine. L-Cystathionine + H2O <=> L-Homocysteine + Ammonia + Pyruvate (R01286, EC 4.4.1.13). Catalysed by cysteine-S-conjugate beta-lyase: HYN56_03525.
9. L-Homocysteine <=> L-Methionine. 5-Methyltetrahydrofolate + L-Homocysteine <=> Tetrahydrofolate + L-Methionine (R00946, EC 2.1.1.13). Catalysed by 5-methyltetrahydrofolate--homocysteine methyltransferase: HYN56_07815, HYN56_07825. Alternatively: 5-Methyltetrahydropteroyltri-L-glutamate + L-Homocysteine <=> Tetrahydropteroyltri-L-glutamate + L-Methionine (R04405, EC 2.1.1.14). Catalysed by 5-methyltetrahydropteroyltriglutamate--homocysteine methyltransferase: HYN56_16820.

Cobalamin biosynthesis, cobyrinate a,c-diamide => cobalamin (module M00122, partly present):
1. Cob(II)yrinate a,c diamide <=> Adenosyl cobyrinate a,c diamide. 2 ATP + 2 Cob(II)yrinate a,c diamide + [Reduced NADPH---hemoprotein reductase] <=> 2 Triphosphate + 2 Adenosyl cobyrinate a,c diamide + [Oxidized NADPH---hemoprotein reductase] (R12184, EC 2.5.1.17). Catalysed by cob(I)alamin adenosyltransferase: HYN56_24720.
2. Adenosyl cobyrinate a,c diamide <=> Adenosyl cobyrinate hexaamide. Reaction R05225. No gene is listed for this step.
3. Adenosyl cobyrinate hexaamide <=> Adenosyl cobinamide. Reaction R07302. No gene is listed for this step.
4. Adenosyl cobinamide <=> Adenosyl cobinamide phosphate. Adenosyl cobinamide + ATP <=> Adenosyl cobinamide phosphate + ADP (R05221, EC 2.7.1.156). Catalysed by adenosylcobinamide kinase / adenosylcobinamide-phosphate guanylyltransferase: HYN56_00460. Alternatively: Adenosyl cobinamide + GTP <=> Adenosyl cobinamide phosphate + GDP (R06558, EC 2.7.1.156). Catalysed by adenosylcobinamide kinase / adenosylcobinamide-phosphate guanylyltransferase: HYN56_00460.
5. Adenosyl cobinamide phosphate <=> Adenosine-GDP-cobinamide. Adenosyl cobinamide phosphate + GTP <=> Adenosine-GDP-cobinamide + Diphosphate (R05222, EC 2.7.7.62). Catalysed by adenosylcobinamide kinase / adenosylcobinamide-phosphate guanylyltransferase: HYN56_00460.
6. New starting compound: Dimethylbenzimidazole <=> N1-(5-Phospho-alpha-D-ribosyl)-5,6-dimethylbenzimidazole. Nicotinate D-ribonucleotide + Dimethylbenzimidazole <=> Nicotinate + N1-(5-Phospho-alpha-D-ribosyl)-5,6-dimethylbenzimidazole + H+ (R04148, EC 2.4.2.21). Catalysed by nicotinate-nucleotide--dimethylbenzimidazole phosphoribosyltransferase: HYN56_00465.
7. N1-(5-Phospho-alpha-D-ribosyl)-5,6-dimethylbenzimidazole <=> alpha-Ribazole. N1-(5-Phospho-alpha-D-ribosyl)-5,6-dimethylbenzimidazole + H2O <=> alpha-Ribazole + Orthophosphate (R04594, EC 3.1.3.73). Catalysed by alpha-ribazole phosphatase: cobC (HYN56_00480).
8. Adenosine-GDP-cobinamide + alpha-Ribazole <=> Cobamide coenzyme. Cobamide coenzyme + GMP <=> Adenosine-GDP-cobinamide + alpha-Ribazole (R05223, EC 2.7.8.26). Catalysed by adenosylcobinamide-GDP ribazoletransferase: HYN56_00475.

Siroheme biosynthesis, glutamyl-tRNA => siroheme (module M00846, partly present):
1. L-Glutamyl-tRNA(Glu) <=> (S)-4-Amino-5-oxopentanoate. Reaction R04109 (hemA), as in step 2 of module M00121.
2. (S)-4-Amino-5-oxopentanoate <=> 5-Aminolevulinate. Reaction R02272 (hemL), as in step 3 of module M00121.
3. 5-Aminolevulinate <=> Porphobilinogen. Reaction R00036 (HYN56_04795), as in step 4 of module M00121.
4. Porphobilinogen <=> Hydroxymethylbilane. Reaction R00084 (HYN56_04730), as in step 5 of module M00121.
5. Hydroxymethylbilane <=> Uroporphyrinogen III. Reaction R03165 (HYN56_02870, HYN56_04740), as in step 6 of module M00121.
6. Uroporphyrinogen III <=> Precorrin 2. 2 S-Adenosyl-L-methionine + Uroporphyrinogen III <=> 2 S-Adenosyl-L-homocysteine + Precorrin 2 (R03194, EC 2.1.1.107). Catalysed by uroporphyrin-III C-methyltransferase: cobA (HYN56_07800), cobA (HYN56_22715).
7. Precorrin 2 <=> Sirohydrochlorin. Precorrin 2 + NAD+ <=> Sirohydrochlorin + NADH + H+ (R03947, EC 1.3.1.76). Catalysed by precorrin-2 dehydrogenase: HYN56_07805.
8. Sirohydrochlorin <=> Siroheme. Reaction R02864. No gene is listed for this step.

NAD biosynthesis, tryptophan => quinolinate => NAD (module M00912, partly present):
1. L-Tryptophan <=> L-Formylkynurenine. L-Tryptophan + Oxygen <=> L-Formylkynurenine (R00678, EC 1.13.11.11). Catalysed by tryptophan 2,3-dioxygenase: HYN56_03635.
2. L-Formylkynurenine <=> L-Kynurenine. Reaction R01959. No gene is listed for this step.
3. L-Kynurenine <=> 3-Hydroxy-L-kynurenine. L-Kynurenine + Oxygen + NADPH + H+ <=> 3-Hydroxy-L-kynurenine + NADP+ + H2O (R01960, EC 1.14.13.9). Catalysed by kynurenine 3-monooxygenase: HYN56_02520.
4. 3-Hydroxy-L-kynurenine <=> 3-Hydroxyanthranilate. 3-Hydroxy-L-kynurenine + H2O <=> 3-Hydroxyanthranilate + L-Alanine (R02668, EC 3.7.1.3). Catalysed by kynureninase: kynU (HYN56_02575).
5. 3-Hydroxyanthranilate <=> 2-Amino-3-carboxymuconate semialdehyde. 3-Hydroxyanthranilate + Oxygen <=> 2-Amino-3-carboxymuconate semialdehyde (R02665, EC 1.13.11.6). Catalysed by 3-hydroxyanthranilate 3,4-dioxygenase: HYN56_06170.
6. 2-Amino-3-carboxymuconate semialdehyde <=> Quinolinate. Quinolinate + H2O <=> 2-Amino-3-carboxymuconate semialdehyde (R04293). Non-enzymatic.
7. Quinolinate <=> Nicotinate D-ribonucleotide. Reaction R03348 (nadC), as in step 3 of module M00115.
8. Nicotinate D-ribonucleotide <=> Deamino-NAD+. Reaction R03005 (HYN56_03705), as in step 4 of module M00115.
9. Deamino-NAD+ <=> NAD+. Reaction R00189 (nadE), as in step 5 of module M00115.

Thiamine biosynthesis, prokaryotes, AIR (+ DXP/tyrosine) => TMP/TPP (module M00127, partly present):
1. Sulfur-carrier protein <=> Adenylyl-[sulfur-carrier protein]. Reaction R07459. No gene is listed for this step.
2. Adenylyl-[sulfur-carrier protein] <=> Thiocarboxy-[sulfur-carrier protein]. Reaction R07461. No gene is listed for this step.
3. New starting compound: L-Tyrosine <=> Iminoglycine. L-Tyrosine + S-Adenosyl-L-methionine + Reduced acceptor <=> Iminoglycine + 4-Cresol + 5'-Deoxyadenosine + L-Methionine + Acceptor (R10246, EC 4.1.99.19). Catalysed by 2-iminoacetate synthase: thiH (HYN56_08355).
4. 1-Deoxy-D-xylulose 5-phosphate + Iminoglycine + Thiocarboxy-[sulfur-carrier protein] <=> 2-[(2R,5Z)-2-Carboxy-4-methylthiazol-5(2H)-ylidene]ethyl phosphate. 1-Deoxy-D-xylulose 5-phosphate + Iminoglycine + Thiocarboxy-[sulfur-carrier protein] <=> 2-[(2R,5Z)-2-Carboxy-4-methylthiazol-5(2H)-ylidene]ethyl phosphate + Sulfur-carrier protein + 2 H2O (R10247, EC 2.8.1.10). Catalysed by thiazole synthase: HYN56_08365.
5. 2-[(2R,5Z)-2-Carboxy-4-methylthiazol-5(2H)-ylidene]ethyl phosphate <=> 2-(2-Carboxy-4-methylthiazol-5-yl)ethyl phosphate. Reaction R09977. No gene is listed for this step.
6. New starting compound: Aminoimidazole ribotide <=> 4-Amino-2-methyl-5-(phosphooxymethyl)pyrimidine. Aminoimidazole ribotide + S-Adenosyl-L-methionine <=> 4-Amino-2-methyl-5-(phosphooxymethyl)pyrimidine + 5'-Deoxyadenosine + L-Methionine + Formate + CO (R03472, EC 4.1.99.17). Catalysed by phosphomethylpyrimidine synthase: HYN56_08385.
7. 4-Amino-2-methyl-5-(phosphooxymethyl)pyrimidine <=> 4-Amino-5-hydroxymethyl-2-methylpyrimidine diphosphate. ATP + 4-Amino-2-methyl-5-(phosphooxymethyl)pyrimidine <=> ADP + 4-Amino-5-hydroxymethyl-2-methylpyrimidine diphosphate (R04509, EC 2.7.4.7). Catalysed by hydroxymethylpyrimidine/phosphomethylpyrimidine kinase: HYN56_08375.
8. 4-Amino-5-hydroxymethyl-2-methylpyrimidine diphosphate + 2-(2-Carboxy-4-methylthiazol-5-yl)ethyl phosphate <=> Thiamin monophosphate. 4-Amino-5-hydroxymethyl-2-methylpyrimidine diphosphate + 2-(2-Carboxy-4-methylthiazol-5-yl)ethyl phosphate <=> Thiamin monophosphate + Diphosphate + CO2 (R10712, EC 2.5.1.3). Catalysed by thiamine-phosphate pyrophosphorylase: HYN56_08370, HYN56_08380.
